Glycerophospholipid metabolism - Pediococcus pentosaceus SL4
KEGG pathway ppen00564
Organism: Pediococcus pentosaceus SL4 (Prokaryotes > Bacteria > Bacilli > Pediococcus)
The steps and any description are KEGG's general ones. This genome's genes are matched to them by orthology.
Class: Metabolism > Lipid metabolism

## Reactions
* Phosphatidate => CDP-diacylglycerol. CTP + Phosphatidate <=> Diphosphate + CDP-diacylglycerol (R01799, EC 2.7.7.41). Catalysed by phosphatidate cytidylyltransferase: T256_04305.
* 1,2-Diacyl-sn-glycerol => Phosphatidate. ATP + 1,2-Diacyl-sn-glycerol <=> ADP + Phosphatidate (R02240, EC 2.7.1.107). Catalysed by diacylglycerol kinase (ATP): T256_06760.
* sn-Glycero-3-phosphocholine => sn-Glycerol 3-phosphate + Choline. sn-Glycero-3-phosphocholine + H2O <=> Choline + sn-Glycerol 3-phosphate (R01030, EC 3.1.4.46). Catalysed by glycerophosphoryl diester phosphodiesterase: T256_00200, T256_03895.
* sn-Glycerol 3-phosphate <=> Glycerone phosphate. sn-Glycerol 3-phosphate + NAD+ <=> Glycerone phosphate + NADH + H+ (R00842, EC 1.1.1.94). Catalysed by glycerol-3-phosphate dehydrogenase (NAD(P)+): T256_02325.
* 1-Acyl-sn-glycerol 3-phosphate => Phosphatidate. Phosphatidate + CoA <=> 1-Acyl-sn-glycerol 3-phosphate + Acyl-CoA (R02241, EC 2.3.1.51). Catalysed by 1-acyl-sn-glycerol-3-phosphate acyltransferase: T256_04260.
* sn-Glycerol 3-phosphate <=> Glycerone phosphate. sn-Glycerol 3-phosphate + NADP+ <=> Glycerone phosphate + NADPH + H+ (R00844, EC 1.1.1.94). Catalysed by glycerol-3-phosphate dehydrogenase (NAD(P)+): T256_02325.
* sn-Glycerol 3-phosphate <=> Glycerone phosphate. sn-Glycerol 3-phosphate + Oxygen <=> Glycerone phosphate + Hydrogen peroxide (R00846, EC 1.1.3.21). Catalysed by alpha-glycerophosphate oxidase: T256_07990.
* sn-Glycerol 3-phosphate => CDP-glycerol. CTP + sn-Glycerol 3-phosphate <=> Diphosphate + CDP-glycerol (R00856, EC 2.7.7.39). Catalysed by glycerol-3-phosphate cytidylyltransferase: T256_03240.
* sn-Glycerol 3-phosphate => 1-Acyl-sn-glycerol 3-phosphate. Acyl phosphate + sn-Glycerol 3-phosphate <=> 1-Acyl-sn-glycerol 3-phosphate + Orthophosphate (R12241, EC 2.3.1.275). Catalysed by acyl phosphate:glycerol-3-phosphate acyltransferase: T256_04695.
* sn-Glycero-3-phosphoethanolamine => Ethanolamine + sn-Glycerol 3-phosphate. sn-Glycero-3-phosphoethanolamine + H2O <=> Ethanolamine + sn-Glycerol 3-phosphate (R01470, EC 3.1.4.46). Catalysed by glycerophosphoryl diester phosphodiesterase: T256_00200, T256_03895.
* CDP-diacylglycerol => Phosphatidylglycerophosphate. CDP-diacylglycerol + sn-Glycerol 3-phosphate <=> CMP + Phosphatidylglycerophosphate (R01801, EC 2.7.8.5). Catalysed by CDP-diacylglycerol---glycerol-3-phosphate 3-phosphatidyltransferase: T256_06305.
* Phosphatidylglycerol => Cardiolipin. 2 Phosphatidylglycerol <=> Cardiolipin + Glycerol (R07390, EC 2.7.8.-). Catalysed by cardiolipin synthase A/B: T256_06330, T256_09065.
